Lreu_ca_standardlized (Lactobacillus_reuteri_MM41A_GEM): genome-scale metabolic model of Limosilactobacillus reuteri

The model has 1241 reactions, 900 metabolites and 505 genes. Metabolites by compartment: cytosol 647, extracellular space 143, periplasm 110.
The model file names no subsystems; reactions are grouped by the subsystem or pathway that their identifiers have in BiGG, VMH, KEGG or MetaCyc, so a group may be only a fragment of its pathway.

Subsystems (reactions, genes):
- Exchange and demand reactions: 146, 0
- Cofactor and Prosthetic Group Biosynthesis: 103, 62
- Cell Envelope Biosynthesis: 101, 26
- Transport: 95, 87
- Transport, Inner Membrane: 93, 39
- Glycerophospholipid metabolism: 76, 8
- Nucleotide Salvage Pathway: 76, 36
- Alternate Carbon Metabolism: 63, 49
- Transport, extracellular: 38, 22
- Transport, Outer Membrane Porin: 34, 0
- Purine and Pyrimidine Biosynthesis: 24, 24
- Methionine Metabolism: 22, 11
- Membrane Lipid Metabolism: 19, 15
- Glycolysis / Gluconeogenesis: 17, 29
- Inorganic Ion Transport and Metabolism: 17, 13
- Arginine and proline metabolism: 16, 12
- Oxidative Phosphorylation: 16, 19
- Fatty acid synthesis: 13, 4
- Threonine and Lysine Metabolism: 12, 11
- Reactions with no subsystem: 12, 5
- Amino acids and related molecules: 11, 7
- Folate Metabolism: 11, 9
- Cysteine Metabolism: 10, 9
- Pyruvate metabolism: 9, 10
- Nucleotides and nucleic acids: 8, 6
- Sterol Biosynthesis: 7, 4
- Glycine and Serine Metabolism: 7, 5
- 4 hydroxyphenylacetate catabolism: 6, 2
- Alanine and Aspartate Metabolism: 6, 8
- Pentose phosphate pathway: 6, 6
- Butanoate metabolism: 5, 2
- Carbohydrates and related molecules: 5, 6
- Pyrimidine metabolism: 5, 4
- Fatty Acid Metabolism: 5, 0
- Energy Metabolism: 5, 2
- Transport, Outer Membrane: 4, 0
- Aromatic Compounds Degradation, Toluene Pathway: 4, 2
- Valine, leucine, and isoleucine metabolism: 4, 1
- Murein Recycling: 4, 1
- Glycerolipid metabolism: 4, 5
- Starch and sucrose metabolism: 4, 3
- Membrane bioenergetics: 4, 5
- Vitamins and Cofactor Biosynthesis: 4, 2
- Nucleotide Metabolism: 3, 3
- Citric Acid Cycle: 3, 5
- Methylglyoxal Metabolism: 3, 5
- Nitrogen metabolism: 3, 2
- Tyrosine, Tryptophan, and Phenylalanine Metabolism: 3, 2
- Murein Biosynthesis: 3, 3
- Anaplerotic Reactions: 3, 4
- Coenzymes and prosthetic groups: 3, 2
- Central Metabolism: 2, 1
- PHAs Metabolism: 2, 0
- Aromatic Acid Breakdown: 2, 2
- 1 2 Propanediol Catabolism: 2, 2
- ATP-driven transport: 2, 3
- Aromatic Compound degradation: 2, 1
- Lipid & Cell Wall Metabolism: 2, 1
- Secondary transporters: 2, 0
- Purine metabolism: 2, 2
- Folate biosynthesis: 2, 3
- Riboflavin metabolism: 2, 2
- Polyprenyl Metabolism: 2, 1
- Fructose and mannose metabolism: 2, 2
- Galactose metabolism: 2, 2
- Glycine, serine and threonine metabolism: 2, 2
- Glutamate metabolism: 2, 2
- Glyoxylate and dicarboxylate metabolism: 2, 0
- Mannitol Metabolism: 2, 1
- Biomass and maintenance functions: 2, 3
- Valine, leucine and isoleucine degradation: 2, 1
- Gluconeogenesis: 2, 1
- Benzoate degradation: 1, 1
- Transport of unknown mechanism: 1, 0
- Carbohydrate Metabolism: 1, 1
- Alternate Carbon, Butanediol Metabolism: 1, 1
- Pyruvate Met: 1, 1
- Nucleotides: 1, 1
- Purine metabolism (De novo): 1, 2
- Redox Metabolism: 1, 1
- Sulfur metabolism: 1, 0
- ARG transport: 1, 1
- Cellulose Metabolism: 1, 0
- Phenylacetyl-CoA pathway: 1, 0
- Fatty Acid Degradation: 1, 0
- Fatty acid activation: 1, 0
- Phosphate and sulfur: 1, 0
- Iron uptake and metabolism: 1, 0
- Photosynthesis: 1, 1
- One carbon pool by folate: 1, 0
- Putative Transporters: 1, 0
- Glyoxylate Metabolism: 1, 1
- Calvin cycle/Pentose phosphate pathway: 1, 0
- Cholesterol metabolism: 1, 1
- Lipids: 1, 4
- Fatty acid elongation: 1, 4
- Inositol phosphate metabolism: 1, 0
- Inositol Metabolism: 1, 0
- Wood Ljungadhl Pathway: 1, 0
- Oxidoreduction of electron transfer metabolites: 1, 2
- Nicotinate and nicotinamide metabolism: 1, 2
- Tyrosine metabolism: 1, 1
- ORN transport: 1, 2
- TCA cycle: 1, 2
- Phenylalanine metabolism: 1, 2
- Amino Acid Metabolism: 1, 0
- NAD Metabolism: 1, 1
- Histidine metabolism: 1, 1
- Pyridoxine Metabolism: 1, 0
- Raffinose Metabolism: 1, 1
- Cofactor Metabolism: 1, 0
- Lipopolysaccharide biosynthesis: 1, 1
- Cofactor and Prosthetic Group Metabolism: 1, 4
- Thiamine metabolism: 1, 0
- Tryptophan metabolism: 1, 2
- Aminosugar metabolism: 1, 2

Biomass reaction Biomass reaction: 0.000215957 10-Formyltetrahydrofolate + 0.497466 L-Alanine + 0.000215957 S-Adenosyl-L-methionine + 0.286451 L-Arginine + 0.233442 L-Asparagine + 0.233442 L-Aspartate + 52.4155 ATP + 0.00504062 Calcium + 0.00504062 Chloride + 0.000557809 Coenzyme A + 9.68419e-05 Co2+ + 0.129292 CTP + 0.000686609 Cu2+ + 0.0886878 L-Cysteine + 0.0253397 DATP + 0.0261638 DCTP + 0.0261638 DGTP + 0.0253397 DTTP + 0.000215957 Flavin adenine dinucleotide oxidized + 0.00650293 Fe2+ + 0.00756142 Fe3+ + 0.254849 L-Glutamine + 0.254849 L-Glutamate + 0.59329 Glycine + 0.208303 GTP + 47.0666 H2O + 0.0917461 L-Histidine + 0.281354 L-Isoleucine + 0.189029 Potassium + 0.436303 L-Leucine + 0.332324 L-Lysine + 0.148832 L-Methionine + 0.00840103 Magnesium + 0.000215957 5,10-Methylenetetrahydrofolate + 0.000669178 Mn2+ + 9.68419e-05 Menaquinol 8 + 0.00177318 Nicotinamide adenine dinucleotide + 0.000432883 Nicotinamide adenine dinucleotide phosphate + 0.179414 L-Phenylalanine + 0.214074 L-Proline + 0.000215957 Pyridoxal 5'-phosphate + 0.000215957 Riboflavin + 0.208977 L-Serine + 0.004201 Sulfate + 0.000215957 5,6,7,8-Tetrahydrofolate + 0.000215957 Thiamine diphosphate + 0.245675 L-Threonine + 0.0550478 L-Tryptophan + 0.133541 L-Tyrosine + 0.0968419 Undecaprenyl-diphospho-N-acetylmuramoyl-(N-acetylglucosamine)-L-ala-D-glu-meso-2,6-diaminopimeloyl-D-ala-D-ala + 0.139553 UTP + 0.409798 L-Valine + 0.000330231 Zinc => 52.2462 ADP + 52.2462 H+ + 52.242 Phosphate + 0.749462 Diphosphate